# Biosynthesis of cofactors - Mycobacteroides abscessus subsp. massiliense CCUG 48898 = JCM 15300 (part 2 of 2)
KEGG pathway mabl01240
Organism: Mycobacteroides abscessus subsp. massiliense CCUG 48898 = JCM 15300 (Prokaryotes > Bacteria > Actinomycetota > Mycobacteroides)
Genes are placed on KEGG's reference pathway by orthology. The organism may not use every step.

Riboflavin biosynthesis, plants and bacteria, GTP => riboflavin/FMN/FAD (module M00125, partly present):
3. 5-Amino-6-(5'-phosphoribosylamino)uracil => 5-Amino-6-(5'-phospho-D-ribitylamino)uracil. 5-Amino-6-(5'-phospho-D-ribitylamino)uracil + NADP+ <=> 5-Amino-6-(5'-phosphoribosylamino)uracil + NADPH + H+ (R03458, EC 1.1.1.193). Catalysed by diaminohydroxyphosphoribosylaminopyrimidine deaminase / 5-amino-6-(5-phosphoribosylamino)uracil reductase: MMASJCM_2767.
4. 5-Amino-6-(5'-phospho-D-ribitylamino)uracil => 5-Amino-6-(1-D-ribitylamino)uracil. Reaction R07280. No gene is listed for this step.
5. New starting compound: D-Ribulose 5-phosphate => L-3,4-Dihydroxybutan-2-one 4-phosphate. D-Ribulose 5-phosphate <=> L-3,4-Dihydroxybutan-2-one 4-phosphate + Formate (R07281, EC 4.1.99.12). Catalysed by 3,4-dihydroxy 2-butanone 4-phosphate synthase / GTP cyclohydrolase II: MMASJCM_2755.
6. 5-Amino-6-(1-D-ribitylamino)uracil + L-3,4-Dihydroxybutan-2-one 4-phosphate => 6,7-Dimethyl-8-(D-ribityl)lumazine. 5-Amino-6-(1-D-ribitylamino)uracil + L-3,4-Dihydroxybutan-2-one 4-phosphate <=> 6,7-Dimethyl-8-(D-ribityl)lumazine + 2 H2O + Orthophosphate (R04457, EC 2.5.1.78). Catalysed by 6,7-dimethyl-8-ribityllumazine synthase: MMASJCM_2754.
7. 6,7-Dimethyl-8-(D-ribityl)lumazine => Riboflavin. 2 6,7-Dimethyl-8-(D-ribityl)lumazine <=> Riboflavin + 5-Amino-6-(1-D-ribitylamino)uracil (R00066, EC 2.5.1.9). Catalysed by riboflavin synthase: MMASJCM_2756.
8. Riboflavin => FMN. ATP + Riboflavin <=> ADP + FMN (R00549, EC 2.7.1.26). Catalysed by riboflavin kinase / FMN adenylyltransferase: MMASJCM_3114.
9. FMN => FAD. ATP + FMN <=> Diphosphate + FAD (R00161, EC 2.7.7.2). Catalysed by riboflavin kinase / FMN adenylyltransferase: MMASJCM_3114.

Menaquinone biosynthesis, chorismate (+ polyprenyl-PP) => menaquinol (module M00116, partly present):
1. Chorismate <=> Isochorismate. Reaction R01717. No gene is listed for this step.
2. Isochorismate => 2-Succinyl-5-enolpyruvyl-6-hydroxy-3-cyclohexene-1-carboxylate. Isochorismate + 2-Oxoglutarate <=> 2-Succinyl-5-enolpyruvyl-6-hydroxy-3-cyclohexene-1-carboxylate + CO2 (R08165, EC 2.2.1.9). Catalysed by 2-succinyl-5-enolpyruvyl-6-hydroxy-3-cyclohexene-1-carboxylate synthase: MMASJCM_3952.
3. 2-Succinyl-5-enolpyruvyl-6-hydroxy-3-cyclohexene-1-carboxylate => (1R,6R)-6-Hydroxy-2-succinylcyclohexa-2,4-diene-1-carboxylate. Reaction R08166. No gene is listed for this step.
4. (1R,6R)-6-Hydroxy-2-succinylcyclohexa-2,4-diene-1-carboxylate => 2-Succinylbenzoate. 2-Succinylbenzoate + H2O <=> (1R,6R)-6-Hydroxy-2-succinylcyclohexa-2,4-diene-1-carboxylate (R04031, EC 4.2.1.113). Catalysed by o-succinylbenzoate synthase: MMASJCM_3954.
5. 2-Succinylbenzoate => 2-Succinylbenzoyl-CoA. ATP + 2-Succinylbenzoate + CoA <=> AMP + Diphosphate + 2-Succinylbenzoyl-CoA (R04030, EC 6.2.1.26). Catalysed by o-succinylbenzoate---CoA ligase: MMASJCM_4036.
6. 2-Succinylbenzoyl-CoA => 1,4-Dihydroxy-2-naphthoyl-CoA. 2-Succinylbenzoyl-CoA <=> 1,4-Dihydroxy-2-naphthoyl-CoA + H2O (R07263, EC 4.1.3.36). Catalysed by naphthoate synthase: MMASJCM_3963.
7. 1,4-Dihydroxy-2-naphthoyl-CoA => 1,4-Dihydroxy-2-naphthoate. 1,4-Dihydroxy-2-naphthoyl-CoA + H2O <=> 1,4-Dihydroxy-2-naphthoate + CoA (R07262, EC 3.1.2.28). Catalysed by 1,4-dihydroxy-2-naphthoyl-CoA hydrolase: MMASJCM_2359.
8. 1,4-Dihydroxy-2-naphthoate + all-trans-Polyprenyl diphosphate => Demethylmenaquinol. all-trans-Polyprenyl diphosphate + 1,4-Dihydroxy-2-naphthoate <=> Demethylmenaquinol + Diphosphate + CO2 (R10757, EC 2.5.1.74). Catalysed by 1,4-dihydroxy-2-naphthoate polyprenyltransferase: MMASJCM_4042.
9. Demethylmenaquinol => Menaquinol. Demethylmenaquinol + S-Adenosyl-L-methionine <=> Menaquinol + S-Adenosyl-L-homocysteine (R09736, EC 2.1.1.163). Catalysed by demethylmenaquinone methyltransferase / 2-methoxy-6-polyprenyl-1,4-benzoquinol methylase: MMASJCM_3949.

De novo pyrimidine biosynthesis, glutamine (+ PRPP) => UMP (module M00051, partly present):
1. L-Glutamine => Carbamoyl phosphate. 2 ATP + L-Glutamine + HCO3- + H2O <=> 2 ADP + Orthophosphate + L-Glutamate + Carbamoyl phosphate (R00575, EC 6.3.5.5). Catalysed by carbamoyl-phosphate synthase large subunit: MMASJCM_2786; carbamoyl-phosphate synthase small subunit: MMASJCM_2787.
2. Carbamoyl phosphate => N-Carbamoyl-L-aspartate. Carbamoyl phosphate + L-Aspartate <=> Orthophosphate + N-Carbamoyl-L-aspartate (R01397, EC 2.1.3.2). Catalysed by aspartate carbamoyltransferase catalytic subunit: MMASJCM_2790.
3. N-Carbamoyl-L-aspartate => (S)-Dihydroorotate. (S)-Dihydroorotate + H2O <=> N-Carbamoyl-L-aspartate (R01993, EC 3.5.2.3). Catalysed by dihydroorotase: MMASJCM_2789.
4. (S)-Dihydroorotate => Orotate. (S)-Dihydroorotate + Quinone <=> Orotate + Hydroquinone (R01868, EC 1.3.5.2). Catalysed by dihydroorotate dehydrogenase: MMASJCM_2053.
5. Orotate + 5-Phospho-alpha-D-ribose 1-diphosphate => Orotidine 5'-phosphate. Orotidine 5'-phosphate + Diphosphate <=> Orotate + 5-Phospho-alpha-D-ribose 1-diphosphate (R01870, EC 2.4.2.10). Catalysed by orotate phosphoribosyltransferase: MMASJCM_4360.
6. Orotidine 5'-phosphate => UMP. Orotidine 5'-phosphate <=> UMP + CO2 (R00965, EC 4.1.1.23). Catalysed by orotidine-5'-phosphate decarboxylase: MMASJCM_2785.

Thiamine biosynthesis, prokaryotes, AIR (+ DXP/glycine) => TMP/TPP (module M00895, partly present):
1. Sulfur-carrier protein => Adenylyl-[sulfur-carrier protein]. Reaction R07459. No gene is listed for this step.
2. Adenylyl-[sulfur-carrier protein] => Thiocarboxy-[sulfur-carrier protein]. Reaction R07461. No gene is listed for this step.
3. New starting compound: Glycine => Iminoglycine. Glycine + Oxygen <=> Iminoglycine + Hydrogen peroxide (R07463, EC 1.4.3.19). Catalysed by glycine oxidase: MMASJCM_4304.
4. 1-Deoxy-D-xylulose 5-phosphate + Iminoglycine + Thiocarboxy-[sulfur-carrier protein] => 2-[(2R,5Z)-2-Carboxy-4-methylthiazol-5(2H)-ylidene]ethyl phosphate. 1-Deoxy-D-xylulose 5-phosphate + Iminoglycine + Thiocarboxy-[sulfur-carrier protein] <=> 2-[(2R,5Z)-2-Carboxy-4-methylthiazol-5(2H)-ylidene]ethyl phosphate + Sulfur-carrier protein + 2 H2O (R10247, EC 2.8.1.10). Catalysed by thiazole synthase: MMASJCM_4302.
5. 2-[(2R,5Z)-2-Carboxy-4-methylthiazol-5(2H)-ylidene]ethyl phosphate => 2-(2-Carboxy-4-methylthiazol-5-yl)ethyl phosphate. Reaction R09977. No gene is listed for this step.
6. New starting compound: Aminoimidazole ribotide => 4-Amino-2-methyl-5-(phosphooxymethyl)pyrimidine. Aminoimidazole ribotide + S-Adenosyl-L-methionine <=> 4-Amino-2-methyl-5-(phosphooxymethyl)pyrimidine + 5'-Deoxyadenosine + L-Methionine + Formate + CO (R03472, EC 4.1.99.17). Catalysed by phosphomethylpyrimidine synthase: MMASJCM_4282.
7. 4-Amino-2-methyl-5-(phosphooxymethyl)pyrimidine => 4-Amino-5-hydroxymethyl-2-methylpyrimidine diphosphate. ATP + 4-Amino-2-methyl-5-(phosphooxymethyl)pyrimidine <=> ADP + 4-Amino-5-hydroxymethyl-2-methylpyrimidine diphosphate (R04509, EC 2.7.4.7). Catalysed by hydroxymethylpyrimidine/phosphomethylpyrimidine kinase: MMASJCM_4283.
8. 4-Amino-5-hydroxymethyl-2-methylpyrimidine diphosphate + 2-(2-Carboxy-4-methylthiazol-5-yl)ethyl phosphate => Thiamin monophosphate. 4-Amino-5-hydroxymethyl-2-methylpyrimidine diphosphate + 2-(2-Carboxy-4-methylthiazol-5-yl)ethyl phosphate <=> Thiamin monophosphate + Diphosphate + CO2 (R10712, EC 2.5.1.3). Catalysed by thiamine-phosphate pyrophosphorylase: MMASJCM_4305.
9. Thiamin monophosphate => Thiamin diphosphate. ATP + Thiamin monophosphate <=> ADP + Thiamin diphosphate (R00617, EC 2.7.4.16). Catalysed by thiamine-monophosphate kinase: MMASJCM_3291.

Molybdenum cofactor biosynthesis, GTP => molybdenum cofactor (module M00880, partly present):
1. GTP => (8S)-3',8-Cyclo-7,8-dihydroguanosine 5'-triphosphate. GTP + S-Adenosyl-L-methionine + Reduced acceptor <=> (8S)-3',8-Cyclo-7,8-dihydroguanosine 5'-triphosphate + 5'-Deoxyadenosine + L-Methionine + Acceptor (R09394, EC 4.1.99.22). Catalysed by GTP 3',8-cyclase: MMASJCM_0817.
2. (8S)-3',8-Cyclo-7,8-dihydroguanosine 5'-triphosphate => Precursor Z. (8S)-3',8-Cyclo-7,8-dihydroguanosine 5'-triphosphate + H2O <=> Precursor Z + Diphosphate (R11372, EC 4.6.1.17). Catalysed by cyclic pyranopterin monophosphate synthase: MMASJCM_0809.
3. Precursor Z => Molybdopterin. Precursor Z + 2 Thiocarboxy-[sulfur-carrier protein] <=> Molybdopterin + 2 Sulfur-carrier protein (R09395, EC 2.8.1.12). Catalysed by molybdopterin synthase catalytic subunit: MMASJCM_0811.
4. Molybdopterin => Adenylated molybdopterin. Reaction R09726. No gene is listed for this step.
5. Adenylated molybdopterin => Molybdoenzyme molybdenum cofactor. Adenylated molybdopterin + Molybdate <=> Molybdoenzyme molybdenum cofactor + AMP + H2O (R09735, EC 2.10.1.1). Catalysed by molybdopterin molybdotransferase: MMASJCM_0628, MMASJCM_1114.

C1-unit interconversion, prokaryotes (module M00140, partly present):
1. Tetrahydrofolate => 5,10-Methylenetetrahydrofolate. 5,10-Methylenetetrahydrofolate + Glycine + H2O <=> Tetrahydrofolate + L-Serine (R00945, EC 2.1.2.1). Catalysed by glycine hydroxymethyltransferase: MMASJCM_1263.
2. 5,10-Methylenetetrahydrofolate <=> 5,10-Methenyltetrahydrofolate. 5,10-Methylenetetrahydrofolate + NADP+ <=> 5,10-Methenyltetrahydrofolate + NADPH (R01220, EC 1.5.1.5). Catalysed by methylenetetrahydrofolate dehydrogenase (NADP+) / methenyltetrahydrofolate cyclohydrolase: MMASJCM_3693.
3. 5,10-Methenyltetrahydrofolate <=> 10-Formyltetrahydrofolate. 5,10-Methenyltetrahydrofolate + H2O <=> 10-Formyltetrahydrofolate + H+ (R01655, EC 3.5.4.9). Catalysed by methylenetetrahydrofolate dehydrogenase (NADP+) / methenyltetrahydrofolate cyclohydrolase: MMASJCM_3693.
4. 10-Formyltetrahydrofolate => Tetrahydrofolate. Reaction R00943. No gene is listed for this step.

Further reactions:
Cobalt-sirohydrochlorin => Cobalt-factor III. Cobalt-sirohydrochlorin + S-Adenosyl-L-methionine <=> Cobalt-factor III + S-Adenosyl-L-homocysteine (R05808, EC 2.1.1.151). Catalysed by precorrin-2 C20-methyltransferase / precorrin-3B C17-methyltransferase: MMASJCM_2149.
Cobalt-precorrin 4 => Cobalt-precorrin 5A. Cobalt-precorrin 4 + S-Adenosyl-L-methionine <=> Cobalt-precorrin 5A + S-Adenosyl-L-homocysteine (R05810, EC 2.1.1.271). Catalysed by precorrin-4/cobalt-precorrin-4 C11-methyltransferase: MMASJCM_2147.
Cobalt-precorrin 6 => Cobalt-dihydro-precorrin 6. Cobalt-precorrin 6 + NADH + H+ <=> Cobalt-dihydro-precorrin 6 + NAD+ (R05812, EC 1.3.1.106). Catalysed by precorrin-6A/cobalt-precorrin-6A reductase: MMASJCM_2148.
Cobalt-dihydro-precorrin 6 => Cobalt-precorrin 7. Cobalt-dihydro-precorrin 6 + S-Adenosyl-L-methionine <=> Cobalt-precorrin 7 + S-Adenosyl-L-homocysteine + CO2 (R07774, EC 2.1.1.196). Catalysed by precorrin-6B C5,15-methyltransferase / cobalt-precorrin-6B C5,C15-methyltransferase: MMASJCM_2146.
Cobalt-precorrin 7 => Cobalt-precorrin 8. Cobalt-precorrin 7 + S-Adenosyl-L-methionine <=> Cobalt-precorrin 8 + S-Adenosyl-L-homocysteine (R07775, EC 2.1.1.289). Catalysed by precorrin-6B C5,15-methyltransferase / cobalt-precorrin-6B C5,C15-methyltransferase: MMASJCM_2146.
Cobalt-precorrin 8 <=> Cobyrinate (R05814, EC 5.4.99.60). Catalysed by precorrin-8X/cobalt-precorrin-8 methylmutase: MMASJCM_2150.
Cobyrinate => Cob(II)yrinate a,c diamide. Cobyrinate + 2 L-Glutamine + 2 ATP + 2 H2O <=> Cob(II)yrinate a,c diamide + 2 L-Glutamate + 2 ADP + 2 Orthophosphate (R05815, EC 6.3.5.11). Catalysed by cobyrinic acid a,c-diamide synthase: MMASJCM_3159.
Malonyl-[acp] methyl ester => 3-Ketoglutaryl-[acp] methyl ester. Malonyl-[acp] methyl ester + Malonyl-[acyl-carrier protein] <=> 3-Ketoglutaryl-[acp] methyl ester + CO2 + Acyl-carrier protein (R10115, EC 2.3.1.179). Catalysed by 3-oxoacyl-[acyl-carrier-protein] synthase II: MMASJCM_2038, MMASJCM_2040.
3-Ketoglutaryl-[acp] methyl ester => 3-Hydroxyglutaryl-[acp] methyl ester. 3-Ketoglutaryl-[acp] methyl ester + NADPH + H+ <=> 3-Hydroxyglutaryl-[acp] methyl ester + NADP+ (R10116, EC 1.1.1.100). Catalysed by 3-oxoacyl-[acyl-carrier protein] reductase: MMASJCM_0775, MMASJCM_0869, MMASJCM_1007, MMASJCM_1237, MMASJCM_2042, MMASJCM_4505.
Glutaryl-[acp] methyl ester => 3-Ketopimeloyl-[acp] methyl ester. Glutaryl-[acp] methyl ester + Malonyl-[acyl-carrier protein] <=> 3-Ketopimeloyl-[acp] methyl ester + CO2 + Acyl-carrier protein (R10119, EC 2.3.1.179). Catalysed by 3-oxoacyl-[acyl-carrier-protein] synthase II: MMASJCM_2038, MMASJCM_2040.
3-Ketopimeloyl-[acp] methyl ester => 3-Hydroxypimeloyl-[acp] methyl ester. 3-Ketopimeloyl-[acp] methyl ester + NADPH + H+ <=> 3-Hydroxypimeloyl-[acp] methyl ester + NADP+ (R10120, EC 1.1.1.100). Catalysed by 3-oxoacyl-[acyl-carrier protein] reductase: MMASJCM_0775, MMASJCM_0869, MMASJCM_1007, MMASJCM_1237, MMASJCM_2042, MMASJCM_4505.
2-Methoxy-6-all-trans-polyprenyl-1,4-benzoquinol => 5-Methoxy-2-methyl-3-(all-trans-polyprenyl)benzene-1,4-diol. S-Adenosyl-L-methionine + 2-Methoxy-6-all-trans-polyprenyl-1,4-benzoquinol <=> S-Adenosyl-L-homocysteine + 5-Methoxy-2-methyl-3-(all-trans-polyprenyl)benzene-1,4-diol (R09737, EC 2.1.1.201). Catalysed by demethylmenaquinone methyltransferase / 2-methoxy-6-polyprenyl-1,4-benzoquinol methylase: MMASJCM_3949.
D-Fructose 6-phosphate => D-Mannose 6-phosphate. D-Mannose 6-phosphate <=> D-Fructose 6-phosphate (R00772, EC 5.3.1.8). Catalysed by mannose-6-phosphate isomerase: MMASJCM_3598.
D-Mannose 1-phosphate => GDP-mannose. GTP + D-Mannose 1-phosphate <=> Diphosphate + GDP-mannose (R00885, EC 2.7.7.13). Catalysed by mannose-1-phosphate guanylyltransferase: MMASJCM_3608.
D-Glucose 1-phosphate => UDP-glucose. UTP + D-Glucose 1-phosphate <=> Diphosphate + UDP-glucose (R00289, EC 2.7.7.9). Catalysed by UTP--glucose-1-phosphate uridylyltransferase: MMASJCM_1113.
UDP-glucose => UDP-glucuronate. UDP-glucose + H2O + 2 NAD+ <=> UDP-glucuronate + 2 NADH + 2 H+ (R00286, EC 1.1.1.22). Catalysed by UDPglucose 6-dehydrogenase: MMASJCM_4399.
2-Oxo-3-hydroxy-4-phosphobutanoate <=> O-Phospho-4-hydroxy-L-threonine. O-Phospho-4-hydroxy-L-threonine + 2-Oxoglutarate <=> 2-Oxo-3-hydroxy-4-phosphobutanoate + L-Glutamate (R05085, EC 2.6.1.52). Catalysed by phosphoserine aminotransferase: MMASJCM_0845.
Pyridoxine phosphate => Pyridoxal phosphate. Pyridoxine phosphate + Oxygen <=> Hydrogen peroxide + Pyridoxal phosphate (R00278, EC 1.4.3.5). Catalysed by pyridoxamine 5'-phosphate oxidase: MMASJCM_0850, MMASJCM_3839.
Thiamin monophosphate => Thiamine. Thiamin monophosphate + H2O <=> Thiamine + Orthophosphate (R02135, EC 3.1.3.1). Catalysed by alkaline phosphatase: MMASJCM_0090.
(2S)-2-Phospholactate => (2S)-Lactyl-2-diphospho-5'-guanosine. (2S)-2-Phospholactate + GTP <=> (2S)-Lactyl-2-diphospho-5'-guanosine + Diphosphate (R09397, EC 2.7.7.68). Catalysed by 2-phospho-L-lactate/phosphoenolpyruvate guanylyltransferase: MMASJCM_3296.
(2S)-Lactyl-2-diphospho-5'-guanosine + 7,8-Didemethyl-8-hydroxy-5-deazariboflavin => Coenzyme F420-0. 7,8-Didemethyl-8-hydroxy-5-deazariboflavin + (2S)-Lactyl-2-diphospho-5'-guanosine <=> Coenzyme F420-0 + GMP (R09398, EC 2.7.8.28). Catalysed by LPPG:FO 2-phospho-L-lactate transferase: MMASJCM_3604.
3-Aminopropanal => beta-Alanine. 3-Aminopropanal + NAD+ + H2O <=> beta-Alanine + NADH + H+ (R00904, EC 1.2.1.3). Catalysed by aldehyde dehydrogenase (NAD+): MMASJCM_1031, MMASJCM_1245, MMASJCM_4541, MMASJCM_4661.
8-Amino-7-(carboxyamino)nonanoate => Dethiobiotin. 8-Amino-7-(carboxyamino)nonanoate + ATP <=> Dethiobiotin + ADP + Orthophosphate (R12934, EC 6.3.3.3). Catalysed by dethiobiotin synthetase: MMASJCM_2652.
L-Glutamate => gamma-L-Glutamyl-L-cysteine. ATP + L-Glutamate + L-Cysteine <=> ADP + Orthophosphate + gamma-L-Glutamyl-L-cysteine (R00894, EC 6.3.2.2). Catalysed by glutamate---cysteine ligase: MMASJCM_0361.
D-Ribose 5-phosphate + D-Glyceraldehyde 3-phosphate + L-Glutamine => Pyridoxal phosphate. D-Ribose 5-phosphate + D-Glyceraldehyde 3-phosphate + L-Glutamine <=> Pyridoxal phosphate + L-Glutamate + 3 H2O + Orthophosphate (R10089, EC 4.3.3.6). Catalysed by pyridoxal 5'-phosphate synthase pdxS subunit: MMASJCM_2850; pyridoxal 5'-phosphate synthase pdxT subunit: MMASJCM_2848.
Chorismate => 4-Amino-4-deoxychorismate. Chorismate + L-Glutamine <=> 4-Amino-4-deoxychorismate + L-Glutamate (R01716, EC 2.6.1.85). Catalysed by para-aminobenzoate synthetase component II: MMASJCM_0033; para-aminobenzoate synthetase component I: MMASJCM_1134.
4-Amino-4-deoxychorismate => 4-Aminobenzoate. 4-Amino-4-deoxychorismate <=> 4-Aminobenzoate + Pyruvate (R05553, EC 4.1.3.38). Catalysed by 4-amino-4-deoxychorismate lyase: MMASJCM_0721.
Heme => Heme O. Heme + H2O + trans,trans-Farnesyl diphosphate <=> Heme O + Diphosphate (R07411, EC 2.5.1.141). Catalysed by heme o synthase: MMASJCM_2724.
Heme O => Heme A. Heme O + H2O + 2 Acceptor <=> Heme A + 2 Reduced acceptor (R07412, EC 1.17.99.9). Catalysed by heme a synthase: MMASJCM_2719.
GTP => 7,8-Dihydroneopterin 3'-triphosphate. GTP + H2O <=> 7,8-Dihydroneopterin 3'-triphosphate + Formate (R00424, EC 3.5.4.16). Catalysed by GTP cyclohydrolase IA: MMASJCM_0521.
4-Methyl-5-(2-phosphooxyethyl)thiazole + 4-Amino-5-hydroxymethyl-2-methylpyrimidine diphosphate => Thiamin monophosphate. 4-Amino-5-hydroxymethyl-2-methylpyrimidine diphosphate + 4-Methyl-5-(2-phosphooxyethyl)thiazole <=> Diphosphate + Thiamin monophosphate (R03223, EC 2.5.1.3). Catalysed by thiamine-phosphate pyrophosphorylase: MMASJCM_4305.
NAD+ => NADP+. ATP + NAD+ <=> ADP + NADP+ (R00104, EC 2.7.1.23). Catalysed by NAD+ kinase: MMASJCM_2309.
Dihydrofolate <=> Folate. Dihydrofolate + NAD+ <=> Folate + NADH + H+ (R02235, EC 1.5.1.3). Catalysed by dihydrofolate reductase: MMASJCM_3094.
Folate => Tetrahydrofolate. Tetrahydrofolate + 2 NAD+ <=> Folate + 2 NADH + 2 H+ (R00937, EC 1.5.1.3). Catalysed by dihydrofolate reductase: MMASJCM_3094.
Tetrahydrofolate <=> THF-L-glutamate. ATP + Tetrahydrofolate + L-Glutamate <=> ADP + Orthophosphate + THF-L-glutamate (R00942, EC 6.3.2.17). Catalysed by dihydrofolate synthase / folylpolyglutamate synthase: MMASJCM_1628.
Folate => Tetrahydrofolate. Tetrahydrofolate + 2 NADP+ <=> Folate + 2 NADPH + 2 H+ (R00940, EC 1.5.1.3). Catalysed by dihydrofolate reductase: MMASJCM_3094.
Dihydrofolate <=> Folate. Dihydrofolate + NADP+ <=> Folate + NADPH + H+ (R02236, EC 1.5.1.3). Catalysed by dihydrofolate reductase: MMASJCM_3094.
4-Amino-5-hydroxymethyl-2-methylpyrimidine => 4-Amino-2-methyl-5-(phosphooxymethyl)pyrimidine. ATP + 4-Amino-5-hydroxymethyl-2-methylpyrimidine <=> ADP + 4-Amino-2-methyl-5-(phosphooxymethyl)pyrimidine (R03471, EC 2.7.1.49). Catalysed by hydroxymethylpyrimidine/phosphomethylpyrimidine kinase: MMASJCM_4283.
Enzyme N6-(dihydrolipoyl)lysine <=> Enzyme N6-(lipoyl)lysine. Enzyme N6-(dihydrolipoyl)lysine + NAD+ <=> Enzyme N6-(lipoyl)lysine + NADH + H+ (R07618, EC 1.8.1.4). Catalysed by dihydrolipoyl dehydrogenase: MMASJCM_4214.
L-Methionine => S-Adenosyl-L-methionine. Orthophosphate + Diphosphate + S-Adenosyl-L-methionine <=> ATP + L-Methionine + H2O (R00177, EC 2.5.1.6). Catalysed by S-adenosylmethionine synthetase: MMASJCM_2779.
Nicotinamide => Nicotinate. Nicotinamide + H2O <=> Nicotinate + Ammonia (R01268, EC 3.5.1.19). Catalysed by nicotinamidase/pyrazinamidase: MMASJCM_1491.
Nicotinate => Nicotinate D-ribonucleotide. Nicotinate D-ribonucleotide + Diphosphate + ADP + Orthophosphate <=> Nicotinate + 5-Phospho-alpha-D-ribose 1-diphosphate + ATP + H2O + H+ (R01724, EC 6.3.4.21). Catalysed by nicotinate phosphoribosyltransferase: MMASJCM_1493.
Cob(I)alamin => Cobamide coenzyme. ATP + Cob(I)alamin <=> Triphosphate + Cobamide coenzyme (R01492, EC 2.5.1.17). Catalysed by cob(I)alamin adenosyltransferase: MMASJCM_1475; cob(I)alamin adenosyltransferase: MMASJCM_3160.
L-Cysteine => [Enzyme]-S-sulfanylcysteine. [Enzyme]-cysteine + L-Cysteine <=> [Enzyme]-S-sulfanylcysteine + L-Alanine (R07460, EC 2.8.1.7). Catalysed by cysteine desulfurase: MMASJCM_3357, MMASJCM_4729.
Reduced FMN => Dimethylbenzimidazole. Reduced FMN + Oxygen <=> Dimethylbenzimidazole + D-Erythrose 4-phosphate + H2O (R09083, EC 1.13.11.79). Catalysed by 5,6-dimethylbenzimidazole synthase: MMASJCM_3350.
7,8-Dihydrobiopterin => Tetrahydrobiopterin. Tetrahydrobiopterin + NADP+ <=> 7,8-Dihydrobiopterin + NADPH + H+ (R11765, EC 1.5.1.3). Catalysed by dihydrofolate reductase: MMASJCM_3094.
THF-polyglutamate <=> THF-polyglutamate. ATP + THF-polyglutamate(n) + L-Glutamate <=> ADP + Orthophosphate + THF-polyglutamate(n+1) (R04241, EC 6.3.2.17). Catalysed by dihydrofolate synthase / folylpolyglutamate synthase: MMASJCM_1628.

Modules complete in this genome:
Tetrahydrofolate biosynthesis, GTP => THF (M00126)
Adenine ribonucleotide biosynthesis, IMP => ADP,ATP (M00049)
Pyrimidine ribonucleotide biosynthesis, UMP => UDP/UTP,CDP/CTP (M00052)
NAD biosynthesis, aspartate => quinolinate => NAD (M00115)
Pantothenate biosynthesis, valine/L-aspartate => pantothenate (M00119)
Coenzyme A biosynthesis, pantothenate => CoA (M00120)
Cobalamin biosynthesis, cobyrinate a,c-diamide => cobalamin (M00122)
Biotin biosynthesis, pimeloyl-ACP/CoA => biotin (M00123)
Siroheme biosynthesis, glutamyl-tRNA => siroheme (M00846)
Lipoic acid biosynthesis, plants and bacteria, octanoyl-ACP => dihydrolipoyl-E2/H (M00881)
Heme biosynthesis, bacteria, glutamyl-tRNA => coproporphyrin III => heme (M00926)
Pyridoxal phosphate biosynthesis, R5P + glyceraldehyde-3P + glutamine => pyridoxal-P (M00916)
